One subsystem of EMBL GEMs Neisseria lactamica 020 06, a genome-scale metabolic model of Neisseria lactamica 020 06: 29 reactions and 21 genes.
The model file names no subsystems; reactions are grouped by the subsystem or pathway that their identifiers have in BiGG, VMH, KEGG or MetaCyc, so a group may be only a fragment of its pathway.

reaction | equation | compartment | EC | gene rule | PMID
4-aminobutyrate transaminase | 4-Aminobutanoate + 2-Oxoglutarate => L-Glutamate + Succinic semialdehyde | cytosol | 2.6.1.19 | WP_013449497.1 | -
N-acetylglutamate synthase | Acetyl-CoA + L-Glutamate => N-Acetyl-L-glutamate + CoA + H+ | cytosol | 2.3.1.1 | WP_013449507.1 or WP_013449591.1 | -
Acetylglutamate kinase | N-Acetyl-L-glutamate + ATP => N-Acetyl-L-glutamyl 5-phosphate + ADP | cytosol | 2.7.2.8 | argB | -
N-acetyl-g-glutamyl-phosphate reductase | N-Acetyl-L-glutamate 5-semialdehyde + NADP+ + Phosphate <=> N-Acetyl-L-glutamyl 5-phosphate + H+ + NADPH | cytosol | 1.2.1.38 | WP_013449431.1 | -
Acetylornithine transaminase | N2-Acetyl-L-ornithine + 2-Oxoglutarate <=> N-Acetyl-L-glutamate 5-semialdehyde + L-Glutamate | cytosol | 2.6.1.11 | WP_013449061.1 | -
Glutamate 5-kinase | ATP + L-Glutamate => ADP + L-Glutamate 5-phosphate | cytosol | 2.7.2.11 | WP_013448855.1 | -
Glutamate-5-semialdehyde dehydrogenase | L-Glutamate 5-phosphate + H+ + NADPH => L-Glutamate 5-semialdehyde + NADP+ + Phosphate | cytosol | 1.2.1.41 | WP_013448854.1 | -
L-glutamate 5-semialdehyde dehydratase (spontaneous) | L-Glutamate 5-semialdehyde => 1-Pyrroline-5-carboxylate + H+ + H2O | cytosol | - | none (spontaneous) | -
1-pyrroline-5-carboxylate dehydrogenase | 1-Pyrroline-5-carboxylate + 2 H2O + NAD+ => L-Glutamate + H+ + NADH | cytosol | 1.5.1.12 | WP_042508308.1 | -
Pyrroline-5-carboxylate reductase | 1-Pyrroline-5-carboxylate + 2 H+ + NADPH => NADP+ + L-Proline | cytosol | 1.5.1.2 | WP_013448175.1 | -
Proline dehydrogenase | FAD + L-Proline => 1-Pyrroline-5-carboxylate + FADH2 + H+ | cytosol | 1.5.99.8 | WP_042508308.1 | -
Glutamate 5 semialdehyde dehydrogenase | L-Glutamate 5-phosphate + H+ + NADH => L-Glutamate 5-semialdehyde + NAD+ + Phosphate | cytosol | 1.2.1.41 | WP_013448854.1 | -
Gamma-hydroxybutyrate dehydrogenase (NADH) | H+ + NADH + Succinic semialdehyde <=> Gamma-hydroxybutyrate + NAD+ | cytosol | 1.1.1.61 | - | -
Succinate-semialdehyde dehydrogenase (NAD) | H2O + NAD+ + Succinic semialdehyde => 2 H+ + NADH + Succinate | cytosol | 1.2.1.24 | WP_013448745.1 or WP_013449033.1 | -
Succinate-semialdehyde dehydrogenase (NADP) | H2O + NADP+ + Succinic semialdehyde => 2 H+ + NADPH + Succinate | cytosol | 1.2.1.79 | WP_013448745.1 or WP_013449033.1 | -
Acetylornithine deacetylase | N2-Acetyl-L-ornithine + H2O => Acetate + Ornithine | cytosol | 3.5.1.16 | - | -
Ornithine carbamoyltransferase | Carbamoyl phosphate + Ornithine <=> L-Citrulline + H+ + Phosphate | cytosol | 2.1.3.3 | WP_013448683.1 | -
Argininosuccinate synthase | L-Aspartate + ATP + L-Citrulline => AMP + N(omega)-(L-Arginino)succinate + H+ + Diphosphate | cytosol | 6.3.4.5 | WP_013449642.1 | -
Argininosuccinate lyase | N(omega)-(L-Arginino)succinate <=> L-Arginine + Fumarate | cytosol | 4.3.2.1 | WP_013449335.1 or WP_013449642.1 | -
Arginine succinyltransferase | L-Arginine + Succinyl-CoA => CoA + H+ + N2-Succinyl-L-arginine | cytosol | 2.3.1.109 | - | -
Succinylarginine dihydrolase | 2 H+ + 2 H2O + N2-Succinyl-L-arginine => CO2 + 2 Ammonium + N2-Succinyl-L-ornithine | cytosol | 3.5.3.23 | WP_013449061.1 | -
Succinylornithine transaminase | 2-Oxoglutarate + N2-Succinyl-L-ornithine => L-Glutamate + N2-Succinyl-L-glutamate 5-semialdehyde | cytosol | 2.6.1.81 | WP_013449061.1 | -
Succinylglutamic semialdehyde dehydrogenase | H2O + NAD+ + N2-Succinyl-L-glutamate 5-semialdehyde => 2 H+ + NADH + N2-Succinyl-L-glutamate | cytosol | 1.2.1.71 | - | -
Succinylglutamate desuccinylase | H2O + N2-Succinyl-L-glutamate => L-Glutamate + Succinate | cytosol | 3.5.1.96 | - | -
Adenosylmethionine decarboxylase | S-Adenosyl-L-methionine + H+ => S-Adenosylmethioninamine + CO2 | cytosol | 4.1.1.50 | - | -
Spermidine synthase | S-Adenosylmethioninamine + Putrescine => 5-Methylthioadenosine + H+ + Spermidine | cytosol | 2.5.1.16 | WP_013449171.1 | -
Methylthioadenosine nucleosidase | 5-Methylthioadenosine + H2O => 5-Methylthio-D-ribose + Adenine | cytosol | 3.2.2.9 | WP_013449243.1 | -
Aminopeptidase (pro-gly) | H2O + L-Prolinylglycine => Glycine + L-Proline | cytosol | - | WP_013448542.1 or WP_013448687.1 | -
Carbamoyl-phosphate synthase (glutamine-hydrolysing) | 2 ATP + L-Glutamine + H2O + Bicarbonate => 2 ADP + Carbamoyl phosphate + L-Glutamate + 2 H+ + Phosphate | cytosol | 6.3.5.5 | WP_013449487.1 or WP_013449490.1 or (WP_013449487.1 and WP_013449490.1) | -

Subsystem: Arginine and proline metabolism